Lactobacillus plantarum strain RI-510 (Tjmoutinho/Lactobacillus): Methane metabolism
Organism: Lactiplantibacillus plantarum
3 reactions and 6 genes.
The model file names no subsystems; reactions are grouped by the subsystem or pathway that their identifiers have in BiGG, VMH, KEGG or MetaCyc, so a group may be only a fragment of its pathway.

reaction | equation | compartment | EC | gene rule | PMID
ATP:D-fructose-6-phosphate 1-phosphotransferase | ATP + D-fructose-6-phosphate <=> ADP + H+ + D-fructose-1,6-bisphosphate | cytosol | 2.7.1.11 | 1590_._373_._peg_._3437 or (1590_._373_._peg_._20 or 1590_._373_._peg_._2157) | -
D-Fructose-1,6-bisphosphate 1-phosphohydrolase | H2O + D-fructose-1,6-bisphosphate => Phosphate + D-fructose-6-phosphate | cytosol | 3.1.3.11 | 1590_._373_._peg_._2493 or 1590_._373_._peg_._1037 | -
D-fructose-1,6-bisphosphate D-glyceraldehyde-3-phosphate-lyase (glycerone-phosphate-forming) | D-fructose-1,6-bisphosphate <=> Glycerone-phosphate + Glyceraldehyde3-phosphate | cytosol | 4.1.2.13 | 1590_._373_._peg_._1735 | -